One subsystem of KBase model GCF_000226565.1, a genome-scale metabolic model of Brumicola nitratireducens FR1064: 3 reactions and 3 genes.
The model file names no subsystems; reactions are grouped by the subsystem or pathway that their identifiers have in BiGG, VMH, KEGG or MetaCyc, so a group may be only a fragment of its pathway.

1. ATP:D-fructose-6-phosphate 1-phosphotransferase, EC 2.7.1.11
   ATP + D-fructose-6-phosphate ⇌ ADP + H+ + D-fructose-1,6-bisphosphate  (cytosol)
   Genes: GNIT_RS08795
   KEGG R00756

2. D-Fructose-1,6-bisphosphate 1-phosphohydrolase, EC 3.1.3.11
   H2O + D-fructose-1,6-bisphosphate → Phosphate + D-fructose-6-phosphate  (cytosol)
   Genes: GNIT_RS01500
   KEGG R00762

3. D-fructose-1,6-bisphosphate D-glyceraldehyde-3-phosphate-lyase (glycerone-phosphate-forming), EC 4.1.2.13
   D-fructose-1,6-bisphosphate ⇌ Glycerone-phosphate + Glyceraldehyde3-phosphate  (cytosol)
   Genes: GNIT_RS12965
   KEGG R01068

Subsystem: Methane metabolism